Vitamin B6 metabolism in Blautia nov ERR1022426
Subsystem of AGORA2 Blautia nov ERR1022426, a genome-scale metabolic model of Blautia nov ERR1022426, version 2.01. It holds 7 reactions and 4 genes.

reaction | equation | compartment | EC | gene rule | PMID
E4PD: Erythrose 4-phosphate dehydrogenase | D-Erythrose 4-phosphate + H2O + NAD+ <=> 4-Phospho-D-erythronate + 2 H+ + NADH | cytosol | 1.2.1.72 | ERR1022426.contigs.RAST.CDS.2087 | -
PLPS: Pyridoxine biosynthesis glutamine amidotransferase | Glyceraldehyde 3-phosphate + L-glutamine + D-ribulose 5-phosphate(2-) => L-glutamate + 3 H2O + H+ + phosphate + Pyridoxal 5-phosphate | cytosol | 2.4.2.- | - | -
OHPBAT: O-Phospho-4-hydroxy-L-threonine:2-oxoglutarate aminotransferase | L-glutamate + 2-Oxo-3-hydroxy-4-phosphobutanoate <=> 2-Oxoglutarate + O-Phospho-4-hydroxy-L-threonine | cytosol | 2.6.1.52 | ERR1022426.contigs.RAST.CDS.531 | -
4HTHRS: 4-Hydroxy-L-threonine synthase | H2O + O-Phospho-4-hydroxy-L-threonine => 4-Hydroxy-L-threonine + phosphate | cytosol | 4.2.3.1 | ERR1022426.contigs.RAST.CDS.457 | -
PYDAMK: Pyridoxamine Kinase | ATP + Pyridoxamine => ADP + H+ + Pyridoxamine 5-phosphate | cytosol | 2.7.1.35 | ERR1022426.contigs.RAST.CDS.1483 | -
PYDXK: Pyridoxal Kinase | ATP + Pyridoxal => ADP + H+ + Pyridoxal 5-phosphate | cytosol | 2.7.1.35 | ERR1022426.contigs.RAST.CDS.1483 | -
PYDXNK: Pyridoxine Kinase | ATP + Pyridoxine => ADP + H+ + Pyridoxine 5-phosphate | cytosol | 2.7.1.35 | ERR1022426.contigs.RAST.CDS.1483 | -

Genes: ERR1022426.contigs.RAST.CDS.457, ERR1022426.contigs.RAST.CDS.2087, ERR1022426.contigs.RAST.CDS.531, ERR1022426.contigs.RAST.CDS.1483